Selenium Metabolism (SMP0464492)

Organism: Rudanella lutea DSM 19387
Category: Metabolite Pathway / Metabolic
Propagated by homology from SMP0001908

Summary
The selenium metabolism begins with the introduction of selenate and selenite to the cytosol through a sulphate permease system. Once in the cell, selenate can be reduced to selenite through nitrate reductases A and Z. Selenite then interacts with glutathione and 2 hydrogen ions resulting in the release of 2 water molecules, a hydroxide molecule, a glutathione disulfide and a selenodiglutathione. The latter compound then reacts with NADPH+H resulting in the release of a NADP, a glutathione and a glutathioselenol. Glutathiolselenol can then be oxidize resulting in a a glutathiolselenol ion which can then interact with a water molecule resulting in a release of glutathion and selenium Glutathiolselenol can also react with NADPH and hydrogen ion resulting in a release of glutathione, NADP, a hydroxide molecule and a hydrogen selenide. This compound can react in a reversible reaction by being oxidized resulting in a hydrogen selenide ion . This compound can then be phosphorylated by interacting with an ATP and releasing a AMP, a phosphate and a selenophosphate.